Cardiolipin Biosynthesis CL(i-14:0/a-15:0/a-15:0/a-13:0)[rac] (SMP0545326)

Organism: Bos taurus
Category: Metabolite Pathway / Metabolic
Propagated by homology from SMP0365181

Summary
Cardiolipin (CL) is an important component of the inner mitochondrial membrane where it constitutes about 20% of the total lipid composition. It is essential for the optimal function of numerous enzymes that are involved in mitochondrial energy metabolism (Wikipedia). Cardiolipin biosynthesis occurs mainly in the mitochondria, but there also exists an alternative synthesis route for CDP-diacylglycerol that takes place in the endoplasmic reticulum. This second route may supplement this pathway. All membrane-localized enzymes are coloured dark green in the image. First, dihydroxyacetone phosphate (or glycerone phosphate) from glycolysis is used by the cytosolic enzyme glycerol-3-phosphate dehydrogenase [NAD(+)] to synthesize sn-glycerol 3-phosphate. Second, the mitochondrial outer membrane enzyme glycerol-3-phosphate acyltransferase esterifies an acyl-group to the sn-1 position of sn-glycerol 3-phosphate to form 1-acyl-sn-glycerol 3-phosphate (lysophosphatidic acid or LPA). Third, the enzyme 1-acyl-sn-glycerol-3-phosphate acyltransferase converts LPA into phosphatidic acid (PA or 1,2-diacyl-sn-glycerol 3-phosphate) by esterifying an acyl-group to the sn-2 position of the glycerol backbone. PA is then transferred to the inner mitochondrial membrane to continue cardiolipin synthesis. Fourth, magnesium-dependent phosphatidate cytidylyltransferase catalyzes the conversion of PA into CDP-diacylglycerol. Fifth, CDP-diacylglycerol--glycerol-3-phosphate 3-phosphatidyltransferase synthesizes phosphatidylglycerophosphate (PGP). Sixth, phosphatidylglycerophosphatase and protein-tyrosine phosphatase dephosphorylates PGP to form phosphatidylglycerol (PG). Last, cardiolipin synthase catalyzes the synthesis of cardiolipin by transferring a phosphatidyl group from a second CDP-diacylglycerol to PG. It requires a divalent metal cation cofactor.

Reactions among these elements
1. Dihydroxyacetone phosphate + NADH => Glycerol 3-phosphate + NAD; catalyst: Glycerol-3-phosphate dehydrogenase [NAD(+)], cytoplasmic (GPD1)
2. Isotetradecanoyl-CoA + Glycerol 3-phosphate => Coenzyme A + LysoPA(i-14:0/0:0); catalyst: Glycerol-3-phosphate acyltransferase
3. LysoPA(i-14:0/0:0) + Anteisopentadecanoyl-CoA => PA(i-14:0/a-15:0) + Coenzyme A; catalyst: 1-Acyl-sn-glycerol-3-phosphate acyltransferase epsilon
4. Cytidine triphosphate + PA(i-14:0/a-15:0) => Pyrophosphate + CDP-DG(i-14:0/a-15:0); catalyst: Phosphatidate cytidylyltransferase 2
5. CDP-DG(i-14:0/a-15:0) + Glycerol 3-phosphate => PGP(i-14:0/a-15:0) + Cytidine monophosphate; catalyst: CDP-diacylglycerol--glycerol-3-phosphate 3-phosphatidyltransferase, mitochondrial

Proteins
Glycerol-3-phosphate dehydrogenase [NAD(+)], cytoplasmic (GPD1, Q5EA88); Glycerol-3-phosphate dehydrogenase [NAD(+)], cytoplasmic (GPD1, Q2HJE6); Phosphatidate cytidylyltransferase 2 (CDS2, A0JNC1); CDP-diacylglycerol--glycerol-3-phosphate 3-phosphatidyltransferase, mitochondrial (PGS1, Q2KJ28); Glycerol-3-phosphate acyltransferase; 1-Acyl-sn-glycerol-3-phosphate acyltransferase epsilon; Phosphatidylglycerophosphatase and protein-tyrosine phosphatase 1; Cardiolipin synthase

Genes in the diagram
GPAM, AGPAT4, PTPMT1, CRLS1

Metabolites
Anteisopentadecanoyl-CoA; CDP-DG(a-15:0/a-13:0); CDP-DG(i-14:0/a-15:0); Coenzyme A; Cytidine monophosphate; Cytidine triphosphate; Dihydroxyacetone phosphate; Glycerol 3-phosphate; Hydrogen Ion; Isotetradecanoyl-CoA; LysoPA(i-14:0/0:0); NAD; NADH; PA(i-14:0/a-15:0); PG(16:0/16:0); PGP(i-14:0/a-15:0); Phosphate; Pyrophosphate; Water

References
PMID 16305752, PMID 16276094, PMID 19393038